One subsystem of AGORA2 Escherichia coli ETEC H10407, a genome-scale metabolic model of Escherichia coli ETEC H10407, version 2.01: 12 reactions and 24 genes.

1. Alanyl Aminopeptidase (Cys-Gly), EC 3.4.11.1, 3.4.11.2, 3.4.11.23, 3.4.13.-, 3.4.13.18
   L-cysteinylglycine + H2O -> L-cysteine + Glycine  (cytosol)
   Genes: (ETEC_RS00860 or WP_001018194.1) or ETEC_RS25065 or ETEC_RS13605 or ETEC_RS05450 or ETEC_RS01395 or ETEC_RS04915 or (WP_000133591.1 or ETEC_RS14580) or (ETEC_RS04915 or ETEC_RS25300)

2. Gamma-Glutamylcysteine Synthetase, EC 6.3.2.2
   ATP + L-cysteine + L-glutamate -> ADP + gamma-L-Glutamyl-L-cysteine + H+ + phosphate  (cytosol)
   Genes: WP_001130653.1 or WP_000611804.1 or ETEC_RS15655

3. Glutathione Synthetase, EC 6.3.2.3
   ATP + gamma-L-Glutamyl-L-cysteine + Glycine -> ADP + Reduced glutathione + H+ + phosphate  (cytosol)
   Genes: ETEC_RS17035 or WP_000593273.1

4. Glutathione: 15-HPETE oxidoreductase
   15(S)-HPETE(1-) + 2 Reduced glutathione <-> Oxidized glutathione + H2O + (15S)-15-Hydroxy-5,8,11-cis-13-trans-eicosatetraenoate  (cytosol)
   Genes: WP_001154168.1 or ETEC_RS09495

5. glutathione disulfide reductase, EC 1.8.1.7
   2 Reduced glutathione + NADP+ <-> Oxidized glutathione + H+ + NADPH  (cytosol)
   Genes: ETEC_RS20335 or WP_000160808.1

6. Glutathione Peroxidase, EC 1.11.1.9
   2 Reduced glutathione + Hydrogen peroxide -> Oxidized glutathione + 2 H2O  (cytosol)
   Genes: (ETEC_RS09495 or WP_001154168.1) or (ETEC_RS09495 or WP_001154168.1)

7. Glutathione:poly(4-glutamyl-cysteinyl)glycine 4-glutamylcysteinyltransferase
   (gamma-Glutamylcysteine)n-glycine + Reduced glutathione <-> [Glu(-Cys)]n+1-Gly + Glycine  (cytosol)
   Genes: WP_000595087.1

8. 5-Oxoproline Amidohydrolase (ATP-Hydrolysing) (Ir), EC 3.5.2.9
   5-oxoprolinate + ATP + 2 H2O -> ADP + L-glutamate + H+ + phosphate  (cytosol)
   Genes: ETEC_RS16985 or WP_000105566.1

9. (5-Glutamyl)-peptide:amino-acid 5-glutamyltransferase, EC 2.3.2.2
   L-3-Cyanoalanine + L-glutamate + H+ <-> gamma-Glutamyl-beta-cyanoalanine + H2O  (cytosol)
   Genes: ETEC_RS20045

10. (5-Glutamyl)-peptide:amino-acid 5-glutamyltransferase, EC 2.3.2.2
   L-3-Cyanoalanine + L-glutamate + 2 H+ -> gamma-Glutamyl-3-aminopropiononitrile + CO2 + H2O  (cytosol)
   Genes: ETEC_RS20045

11. Gamma-glutamyltransferase, EC 2.3.2.2
   L-cysteinylglycine + L-glutamate -> Reduced glutathione + H2O  (cytosol)
   Genes: ETEC_RS20045

12. trypanothione:hydroperoxide oxidoreductase
   N1,N8-Bis(glutathionyl)spermidine + Hydroperoxide <-> H2O + ROH + Trypanothione disulfide  (cytosol)
   Genes: WP_001068682.1

Subsystem: Glutathione metabolism